Cofactor and Prosthetic Group Biosynthesis in an organism or community that the file does not name
Subsystem of SRR9220113.asm1 (Gibbons-Lab/2021_microbiome_course_data), a genome-scale metabolic model of an organism or community that the file does not name. It holds 159 reactions and 182 genes.
The model file names no subsystems; reactions are grouped by the subsystem or pathway that their identifiers have in BiGG, VMH, KEGG or MetaCyc, so a group may be only a fragment of its pathway.

- 4-aminobenzoyl-glutamate + H2O ⇌ 4-Aminobenzoate + L-Glutamate in the cytosol. P-aminobenzoyl-glutamate hydrolase, encoded by k141_301_80 and k141_301_81.
- 4-Aminobenzoate + 6-hydroxymethyl-dihydropterin pyrophosphate → Dihydropteroate + Diphosphate in the cytosol. Dihydropteroate synthase (EC 2.5.1.15), encoded by k141_132_46.
- ATP + Dihydropteroate + L-Glutamate → ADP + 7,8-Dihydrofolate + H+ + Phosphate in the cytosol. Dihydrofolate synthase (EC 6.3.2.12, 6.3.2.17), encoded by k141_144_130.
- 7,8-Dihydrofolate + H+ + NADPH ⇌ NADP+ + 5,6,7,8-Tetrahydrofolate in the cytosol. Dihydrofolate reductase (EC 1.5.1.3), encoded by k141_132_46 or k141_170_6 or k141_304_47 or k141_320_23 or k141_344_63.
- ATP + L-Cysteine + L-Glutamate → ADP + Gamma-L-Glutamyl-L-cysteine + H+ + Phosphate in the cytosol. Gamma-glutamylcysteine synthetase (EC 6.3.2.2), encoded by k141_81_32.
- ATP + Gamma-L-Glutamyl-L-cysteine + Glycine → ADP + Reduced glutathione + H+ + Phosphate in the cytosol. Glutathione synthetase (EC 6.3.2.3), encoded by k141_29_26.
- Formaldehyde + Reduced glutathione ⇌ Hydroxymethylglutathione in the cytosol. Formaldehyde glutathione ligase (spontaneous) (EC 4.4.1.22), spontaneous (no gene).
- Hydroxymethylglutathione + NAD+ ⇌ S-Formylglutathione + H+ + NADH in the cytosol. Formaldehyde dehydrogenase (EC 1.1.1.284), encoded by k141_282_15.
- S-Formylglutathione + H2O → Formate + Reduced glutathione + H+ in the cytosol. S-Formylglutathione hydralase (EC 3.1.2.12), encoded by k141_251_21 or k141_282_14.
- Oxidized glutathione + H+ + NADPH ⇌ 2 Reduced glutathione + NADP+ in the cytosol. Glutathione oxidoreductase (EC 1.8.1.7), encoded by k141_290_53 or k141_6_69 or k141_91_175 or (k141_294_41 and k141_91_175).
- ATP + L-Glutamate + TRNA (Glu) → AMP + L-Glutamyl-tRNA(Glu) + Diphosphate in the cytosol. Glutamyl-tRNA synthetase (EC 6.1.1.17, 6.1.1.24), encoded by k141_320_1 or k141_338_8.
- L-Glutamyl-tRNA(Glu) + H+ + NADPH → L-Glutamate 1-semialdehyde + NADP+ + TRNA (Glu) in the cytosol. Glutamyl-tRNA reductase (EC 1.2.1.70), encoded by k141_115_7.
- L-Glutamate 1-semialdehyde ⇌ 5-Amino-4-oxopentanoate in the cytosol. Glutamate-1-semialdehyde aminotransferase (EC 5.4.3.8), encoded by k141_32_21.
- 2 5-Amino-4-oxopentanoate → 2 H2O + H+ + Porphobilinogen in the cytosol. Porphobilinogen synthase (EC 4.2.1.24), encoded by k141_282_24.
- H2O + 4 Porphobilinogen → Hydroxymethylbilane + 4 Ammonium in the cytosol. Hydroxymethylbilane synthase (EC 2.5.1.61, 4.3.1.8), encoded by k141_100_38.
- Hydroxymethylbilane → H2O + Uroporphyrinogen III in the cytosol. Uroporphyrinogen-III synthase (EC 4.2.1.75), encoded by k141_100_37 or k141_91_31.
- 2 S-Adenosyl-L-methionine + Uroporphyrinogen III → 2 S-Adenosyl-L-homocysteine + Dihydrosirohydrochlorin + H+ in the cytosol. Uroporphyrinogen methyltransferase (EC 2.1.1.107), encoded by k141_100_36 or k141_91_31.
- Dihydrosirohydrochlorin + NAD+ → H+ + NADH + Sirohydrochlorin in the cytosol. Sirohydrochlorin dehydrogenase (NAD) (EC 1.3.1.76), encoded by k141_91_31.
- Fe2+ + Sirohydrochlorin → 3 H+ + Siroheme in the cytosol. Sirohydrochlorin ferrochelatase (EC 4.99.1.4), encoded by k141_91_31.
- 4 H+ + Uroporphyrinogen III → 4 CO2 + Coproporphyrinogen III in the cytosol. Uroporphyrinogen decarboxylase (uroporphyrinogen III) (EC 4.1.1.37), encoded by k141_213_18.
- Coproporphyrinogen III + 2 H+ + O2 → 2 CO2 + 2 H2O + Protoporphyrinogen IX in the cytosol. Coproporphyrinogen oxidase (O2 required) (EC 1.3.3.3), encoded by k141_29_18 or k141_320_33 or (k141_269_33 and k141_29_18).
- 1.5 O2 + Protoporphyrinogen IX → 3 H2O + Protoporphyrin in the cytosol. Protoporphyrinogen oxidase (aerobic) (EC 1.3.3.4), encoded by k141_100_95 or k141_115_5.
- Fe2+ + Protoporphyrin → 2 H+ + Protoheme in the cytosol. Ferrochelatase (EC 4.99.1.1), encoded by k141_287_115 or k141_288_5 or k141_320_28.
- Farnesyl diphosphate + H2O + Protoheme → Heme O C49H56FeN4O5 + Diphosphate in the cytosol. Heme O synthase (EC 2.5.1.-), encoded by k141_118_16.
- 3 Fumarate + Protoporphyrinogen IX → Protoporphyrin + 3 Succinate in the cytosol. Protoporphyrinogen oxidase (anaerobic) (EC 1.3.3.4), encoded by k141_100_95.
- 2 S-Adenosyl-L-methionine + Coproporphyrinogen III → 2 CO2 + 2 5'-Deoxyadenosine + 2 L-Methionine + Protoporphyrinogen IX in the cytosol. Oxygen Independent coproporphyrinogen-III oxidase (EC 1.3.98.3, 1.3.99.22), encoded by k141_269_33 or k141_29_18.
- 5'-Deoxyadenosine + H2O → 5'-deoxyribose + Adenine in the cytosol. 5'-deoxyadenosine nuclosidase, encoded by k141_32_26.
- L-Glutamate + 2-Oxo-3-hydroxy-4-phosphobutanoate ⇌ 2-Oxoglutarate + O-Phospho-4-hydroxy-L-threonine in the cytosol. O-Phospho-4-hydroxy-L-threonine:2-oxoglutarate aminotransferase (EC 2.6.1.52), encoded by k141_59_2.
- 2-Oxoglutarate + H+ + Thiamine diphosphate → CO2 + Succinate semialdehyde-thiamin diphosphate anion in the cytosol. 2-oxoglutarate decarboxylase (EC 4.1.1.71), encoded by k141_144_80.
- Isochorismate + Succinate semialdehyde-thiamin diphosphate anion → 2-Succinyl-6-hydroxy-2,4-cyclohexadiene-1-carboxylate + Pyruvate + Thiamine diphosphate in the cytosol. 2-succinyl-6-hydroxy-2,4-cyclohexadiene 1-carboxylate synthase, encoded by k141_144_80.
- 2-Succinyl-6-hydroxy-2,4-cyclohexadiene-1-carboxylate → H2O + O-Succinylbenzoate in the cytosol. O-succinylbenzoate-CoA synthase (EC 4.2.1.113), encoded by k141_144_41 or k141_144_77.
- ATP + CoA + O-Succinylbenzoate → AMP + Diphosphate + O-Succinylbenzoyl-CoA in the cytosol. O-succinylbenzoate-CoA ligase (EC 6.2.1.26), encoded by k141_144_76 or k141_344_74.
- H+ + O-Succinylbenzoyl-CoA → 1,4-dihydroxy-2-napthoyl-CoA + H2O in the cytosol. 1,4-dihydroxy-2-napthoyl-CoA synthase, encoded by k141_144_78.
- 1,4-dihydroxy-2-napthoyl-CoA + H2O → CoA + 1,4-Dihydroxy-2-naphthoate + H+ in the cytosol. 1,4-dihydroxy-2-napthoyl-CoA thioesterase, encoded by k141_294_10 or k141_98_29.
- 1,4-Dihydroxy-2-naphthoate + All-trans-Octaprenyl diphosphate → 2-Demethylmenaquinone 8 + CO2 + H+ + Diphosphate in the cytosol. 1,4-dihydroxy-2-naphthoate octaprenyltransferase, encoded by k141_302_16.
- 2-Demethylmenaquinone 8 + S-Adenosyl-L-methionine → S-Adenosyl-L-homocysteine + H+ + Menaquinone 8 in the cytosol. S-adenosylmethione:2-demethylmenaquinone methyltransferase, encoded by k141_100_80.
- L-Aspartate + Menaquinone 8 → H+ + Iminoaspartate + Menaquinol 8 in the cytosol. L-aspartate oxidase, encoded by k141_322_55.
- Dihydroxyacetone phosphate + Iminoaspartate → 2 H2O + Phosphate + Quinolinate in the cytosol. Quinolinate synthase (EC 2.5.1.72), encoded by k141_127_132.
- 2 H+ + 5-Phospho-alpha-D-ribose 1-diphosphate + Quinolinate → CO2 + Nicotinate D-ribonucleotide + Diphosphate in the cytosol. Nicotinate-nucleotide diphosphorylase (carboxylating) (EC 2.4.2.19), encoded by k141_344_5.
- 1,4-Dihydroxy-2-naphthoate + H+ + All-trans-Octaprenyl diphosphate → 2-Demethylmenaquinol 8 + CO2 + Diphosphate in the cytosol. 1,4-dihydroxy-2-naphthoate octaprenyltransferase (EC 2.5.1.74), encoded by k141_6_34 or k141_81_86.
- 2-Demethylmenaquinol 8 + S-Adenosyl-L-methionine → S-Adenosyl-L-homocysteine + H+ + Menaquinol 8 in the cytosol. S-adenosylmethione:2-demthylmenaquinole methyltransferase (menaquinone 8) (EC 2.1.1.163), encoded by k141_100_80.
- O-Succinylbenzoyl-CoA → CoA + 1,4-Dihydroxy-2-naphthoate in the cytosol. Naphthoate synthase (EC 4.1.3.36), encoded by k141_144_78 or k141_344_75.
- Glyceraldehyde 3-phosphate + H+ + Pyruvate → CO2 + 1-deoxy-D-xylulose 5-phosphate in the cytosol. 1-deoxy-D-xylulose 5-phosphate synthase (EC 2.2.1.7), encoded by k141_118_27.
- 1-deoxy-D-xylulose 5-phosphate + H+ + NADPH → 2-C-methyl-D-erythritol 4-phosphate + NADP+ in the cytosol. 1-deoxy-D-xylulose reductoisomerase (EC 1.1.1.267), encoded by k141_32_38.
- 2-C-methyl-D-erythritol 4-phosphate + CTP + H+ → 4-(cytidine 5'-diphospho)-2-C-methyl-D-erythritol + Diphosphate in the cytosol. 2-C-methyl-D-erythritol 4-phosphate cytidylyltransferase (EC 2.7.7.60), encoded by k141_81_93 or k141_81_94.
- 4-(cytidine 5'-diphospho)-2-C-methyl-D-erythritol + ATP → 2-phospho-4-(cytidine 5'-diphospho)-2-C-methyl-D-erythritol + ADP + H+ in the cytosol. 4-(cytidine 5'-diphospho)-2-C-methyl-D-erythritol kinase (EC 2.7.1.148), encoded by k141_115_9.
- 2-phospho-4-(cytidine 5'-diphospho)-2-C-methyl-D-erythritol → 2-C-methyl-D-erythritol 2,4-cyclodiphosphate + CMP in the cytosol. 2-C-methyl-D-erythritol 2,4-cyclodiphosphate synthase (EC 4.6.1.12), encoded by k141_81_93.
- 2-C-methyl-D-erythritol 2,4-cyclodiphosphate + NADH → 1-hydroxy-2-methyl-2-(E)-butenyl 4-diphosphate + H2O + NAD+ in the cytosol. 2C-methyl-D-erythritol 2,4 cyclodiphosphate dehydratase, encoded by k141_143_62.
- 1-hydroxy-2-methyl-2-(E)-butenyl 4-diphosphate + H+ + NADH → Dimethylallyl diphosphate + H2O + NAD+ in the cytosol. 1-hydroxy-2-methyl-2-(E)-butenyl 4-diphosphate reductase (dmpp) (EC 1.17.1.2), encoded by k141_26_3 or k141_344_82.
- Dimethylallyl diphosphate + Isopentenyl diphosphate → Geranyl diphosphate + Diphosphate in the cytosol. Dimethylallyltranstransferase (EC 2.5.1.1), encoded by k141_118_26 or k141_132_36.
- Geranyl diphosphate + Isopentenyl diphosphate → Farnesyl diphosphate + Diphosphate in the cytosol. Geranyltranstransferase (EC 2.5.1.10), encoded by k141_118_26 or k141_132_36 or k141_32_39.
- Farnesyl diphosphate + 5 Isopentenyl diphosphate → All-trans-Octaprenyl diphosphate + 5 Diphosphate in the cytosol. Octaprenyl pyrophosphate synthase (EC 2.5.1.90), encoded by k141_132_36.
- 4-Hydroxybenzoate + All-trans-Octaprenyl diphosphate → 3-Octaprenyl-4-hydroxybenzoate + Diphosphate in the cytosol. Hydroxybenzoate octaprenyltransferase (EC 2.5.1.39), encoded by k141_302_16.
- 3-Octaprenyl-4-hydroxybenzoate + H+ → 2-Octaprenylphenol + CO2 in the cytosol. Octaprenyl-hydroxybenzoate decarboxylase (EC 4.1.1.98), encoded by k141_100_88 or k141_144_126 or k141_81_86 or (k141_100_88 and k141_144_126).
- 2-Octaprenylphenol + 0.5 O2 → 2-Octaprenyl-6-hydroxyphenol in the cytosol. 2-Octaprenylphenol hydroxylase, encoded by k141_100_82.
- 2-Octaprenylphenol + H+ + NADPH + O2 → 2-Octaprenyl-6-hydroxyphenol + H2O + NADP+ in the cytosol. 2-Octaprenylphenol hydroxylase (NADPH), encoded by k141_139_20.
- Farnesyl diphosphate + 8 Isopentenyl diphosphate + H+ → 8 Diphosphate + Undecaprenyl diphosphate in the cytosol. Undecaprenyl diphosphate synthase (EC 2.5.1.31), encoded by k141_32_39 or (k141_132_36 and k141_32_39).
- Isopentenyl diphosphate ⇌ Dimethylallyl diphosphate in the cytosol. Isopentenyl-diphosphate D-isomerase (EC 5.3.3.2), encoded by k141_139_36 or k141_290_58.
- 1-hydroxy-2-methyl-2-(E)-butenyl 4-diphosphate + H+ + NADH → H2O + Isopentenyl diphosphate + NAD+ in the cytosol. 1-hydroxy-2-methyl-2-(E)-butenyl 4-diphosphate reductase (ipdp) (EC 1.17.1.2), encoded by k141_26_3 or k141_344_82.
- 1-deoxy-D-xylulose 5-phosphate + NAD+ + O-Phospho-4-hydroxy-L-threonine → CO2 + 2 H2O + H+ + NADH + Pyridoxine 5'-phosphate + Phosphate in the cytosol. Pyridoxine 5'-phosphate synthase, encoded by k141_344_57 or (k141_322_45 and k141_344_57).
- O2 + Pyridoxine 5'-phosphate → Hydrogen peroxide + Pyridoxal 5'-phosphate in the cytosol. Pyridoxine 5'-phosphate oxidase (EC 1.4.3.5), encoded by k141_294_58.
- D-Alanine + Pyridoxal 5'-phosphate → Pyridoxamine 5'-phosphate + Pyruvate in the cytosol. D-alanine transaminase, encoded by k141_127_6 or k141_322_32 or (k141_127_6 and k141_322_32).
- H2O + O2 + Pyridoxamine 5'-phosphate → Hydrogen peroxide + Ammonium + Pyridoxal 5'-phosphate in the cytosol. Pyridoxamine 5'-phosphate oxidase (EC 1.4.3.5), encoded by k141_294_58.
- L-Alanine + Pyridoxal 5'-phosphate → Pyridoxamine 5'-phosphate + Pyruvate in the cytosol. Alanine transaminase, encoded by k141_127_6 or k141_322_32 or (k141_127_6 and k141_322_32).
- H2O + Pyridoxal 5'-phosphate → Phosphate + Pyridoxal in the cytosol. Pyridoxal 5-phosphate phosphatase (EC 3.1.3.74), encoded by k141_100_58 or k141_127_116 or k141_308_15 or k141_338_3.
- ATP + Pyridoxal → ADP + H+ + Pyridoxal 5'-phosphate in the cytosol. Pyridoxal kinase (EC 2.7.1.35), encoded by k141_294_60 or k141_320_16.
- H2O + Pyridoxine 5'-phosphate → Phosphate + Pyridoxine in the cytosol. Pyridoxine 5-phosphate phosphatase (EC 3.1.3.74), encoded by k141_127_116.
- ATP + Pyridoxine → ADP + H+ + Pyridoxine 5'-phosphate in the cytosol. Pyridoxine kinase (EC 2.7.1.35), encoded by k141_294_60 or k141_320_16.
- ATP + L-Cysteine + 1-deoxy-D-xylulose 5-phosphate + L-Tyrosine → 4-Hydroxy-benzyl alcohol + 4-Methyl-5-(2-phosphoethyl)-thiazole + L-Alanine + AMP + CO2 + H2O + H+ + Diphosphate in the cytosol. Thiazole phosphate synthesis, encoded by k141_118_30 or k141_127_53 or k141_213_11 or k141_294_16 or k141_322_9 or (k141_118_24 and k141_213_13) or (k141_127_53 and k141_294_16) or (k141_127_53 and k141_322_9) or (k141_213_13 and k141_294_16) or (k141_213_13 and k141_322_9) or (k141_118_24 and k141_213_11 and k141_322_9) or (k141_118_23 and k141_118_24 and k141_213_10 and k141_213_11 and k141_213_13) or (k141_118_24 and k141_213_10 and k141_213_11 and k141_213_13 and k141_322_9) or (k141_118_24 and k141_213_10 and k141_213_11 and k141_213_12 and k141_213_13 and k141_322_9).
- 2-Methyl-4-amino-5-hydroxymethylpyrimidine diphosphate + 4-Methyl-5-(2-phosphoethyl)-thiazole + H+ → Diphosphate + Thiamin monophosphate in the cytosol. Thiamine-phosphate diphosphorylase (EC 2.5.1.3), encoded by k141_213_14 or k141_274_6.
- ATP + Thiamin monophosphate → ADP + Thiamine diphosphate in the cytosol. Thiamine-phosphate kinase (EC 2.7.4.16), encoded by k141_118_24 or k141_118_30.
- H2O + Thiamine diphosphate → H+ + Phosphate + Thiamin monophosphate in the cytosol. Thiamin pyrophosphatase (EC 3.6.1.-, 3.6.1.15), encoded by k141_287_10 or k141_29_19.
- L-Cysteine + Dethiobiotin ⇌ L-Alanine + Biotin + 2 H+ in the cytosol. Biotin synthase (ala-L producing), encoded by k141_127_106.
- Dethiobiotin + 2 Sulfur ⇌ Biotin + Hydrogen sulfide in the cytosol. Biotin synthase (EC 2.8.1.6), encoded by k141_127_106.
- 2-Oxoglutarate + H+ + Isochorismate → 2-succinyl-5-enolpyruvyl-6-hydroxy-3-cyclohexene-1-carboxylate + CO2 in the cytosol. 2-succinyl-5-enolpyruvyl-6-hydroxy-3-cyclohexene-1-carboxylate synthase (EC 2.2.1.9), encoded by k141_144_80.
- 2-succinyl-5-enolpyruvyl-6-hydroxy-3-cyclohexene-1-carboxylate → 2-Succinyl-6-hydroxy-2,4-cyclohexadiene-1-carboxylate + Pyruvate in the cytosol. 2-succinyl-6-hydroxy-2,4-cyclohexadiene 1-carboxylate synthase (EC 4.2.99.20), encoded by k141_144_79 or k141_144_80.
- H2O + O-Phospho-4-hydroxy-L-threonine → 4-Hydroxy-L-threonine + Phosphate in the cytosol. 4-Hydroxy-L-threonine synthase (EC 4.2.3.1), encoded by k141_187_6.
- 4-Hydroxy-L-threonine + ATP → ADP + H+ + O-Phospho-4-hydroxy-L-threonine in the cytosol. 4-Hydroxy-L-threonine kinase (EC 2.7.1), encoded by k141_187_7.
- Chorismate + L-Glutamine → 4-amino-4-deoxychorismate + L-Glutamate in the cytosol. 4-amino-4-deoxychorismate synthase (EC 2.6.1.85), encoded by k141_37_119 or k141_91_23 or (k141_37_119 and k141_91_23).
- 4-amino-4-deoxychorismate → 4-Aminobenzoate + H+ + Pyruvate in the cytosol. 4-aminobenzoate synthase (EC 4.1.3.38), encoded by k141_287_47 or k141_287_48 or k141_302_15 or k141_37_119 or k141_91_23.
- Adenosyl cobinamide + ATP → Adenosyl cobinamide phosphate + ADP + H+ in the cytosol. Adenosyl cobinamide kinase (EC 2.7.1.156), encoded by k141_23_2 or k141_287_38.
- 5-amino-1-(5-phospho-D-ribosyl)imidazole + H2O + NAD+ → 4-Amino-2-methyl-5-phosphomethylpyrimidine + 2 Formate + 3 H+ + NADH in the cytosol. 4-amino-2-methyl-5-phosphomethylpyrimidine synthetase, encoded by k141_213_15.
- 4-Amino-2-methyl-5-phosphomethylpyrimidine + ATP → 2-Methyl-4-amino-5-hydroxymethylpyrimidine diphosphate + ADP in the cytosol. Phosphomethylpyrimidine kinase (EC 2.7.4.7), encoded by k141_274_6.
- 2-Methyl-4-amino-5-hydroxymethylpyrimidine diphosphate + H2O → 4-Amino-2-methyl-5-phosphomethylpyrimidine + H+ + Phosphate in the cytosol. 2-Methyl-4-amino-5-hydroxymethylpyrimidine diphosphatase, encoded by k141_287_10 or k141_308_15.
- L-Aspartate + H+ → Beta-Alanine + CO2 in the cytosol. Aspartate 1-decarboxylase (EC 4.1.1.11, 4.1.1.15), encoded by k141_169_1 or k141_289_6.
- Beta-Alanine + ATP + (R)-Pantoate → AMP + H+ + (R)-Pantothenate + Diphosphate in the cytosol. Pantothenate synthase (EC 6.3.2.1), encoded by k141_289_3.
- ATP + (R)-Pantothenate → D-4'-Phosphopantothenate + ADP + H+ in the cytosol. Pantothenate kinase (EC 2.7.1.33), encoded by k141_21_3.
- D-4'-Phosphopantothenate + CTP + L-Cysteine → N-((R)-4-Phosphopantothenoyl)-L-cysteine + CMP + H+ + Diphosphate in the cytosol. Phosphopantothenate-cysteine ligase (EC 6.3.2.5), encoded by k141_290_27.
- N-((R)-4-Phosphopantothenoyl)-L-cysteine + H+ → CO2 + Pantetheine 4'-phosphate in the cytosol. Phosphopantothenoylcysteine decarboxylase (EC 4.1.1.36), encoded by k141_290_27.
- ATP + H+ + Pantetheine 4'-phosphate → Dephospho-CoA + Diphosphate in the cytosol. Pantetheine-phosphate adenylyltransferase (EC 2.7.7.3), encoded by k141_290_32.
- ATP + Dephospho-CoA → ADP + CoA + H+ in the cytosol. Dephospho-CoA kinase (EC 2.7.1.24), encoded by k141_344_10.
- L-Aspartate + Ubiquinone-8 → H+ + Iminoaspartate + Ubiquinol-8 in the cytosol. L-aspartate oxidase, encoded by k141_322_55.
- L-Aspartate + Fumarate → H+ + Iminoaspartate + Succinate in the cytosol. L-aspartate oxidase (EC 1.5.99), encoded by k141_322_55.
- L-Aspartate + O2 → Hydrogen peroxide + H+ + Iminoaspartate in the cytosol. L-aspartate oxidase (EC 1.4.3.16), encoded by k141_322_55.
- S-Adenosyl-L-methionine + Dethiobiotin + Sulfur → Biotin + 5'-Deoxyadenosine + H+ + L-Methionine in the cytosol. Biotin synthase (EC 2.8.1.6), encoded by k141_127_106.
- Chorismate → 4-Hydroxybenzoate + Pyruvate in the cytosol. Chorismate pyruvate lyase (EC 4.1.3.40), encoded by k141_287_48 or k141_302_15.
- ATP + Cob-I-yrinate-a-c-diamide + H+ ⇌ Adenosyl-cobyrinate-a-c-diamide + Inorganic triphosphate in the cytosol. Cob I yrinate a c diamide adenosyltransferase 1, encoded by k141_149_8 or k141_301_14.
- ATP + Cob-I-yrinate-a-c-diamide + H2O → Adenosyl-cobyrinate-a-c-diamide + Phosphate + Diphosphate in the cytosol. Cob I yrinate a c diamide adenosyltransferase 2, encoded by k141_320_47.
- D-Ribulose 5-phosphate → 3,4-dihydroxy-2-butanone 4-phosphate + Formate in the cytosol. 3,4-Dihydroxy-2-butanone-4-phosphate synthase (EC 4.1.99.12), encoded by k141_121_32 or k141_301_23.
- 4-(1-D-Ribitylamino)-5-aminouracil + 3,4-dihydroxy-2-butanone 4-phosphate → 6,7-Dimethyl-8-(1-D-ribityl)lumazine + 2 H2O + Phosphate in the cytosol. Riboflavin synthase (EC 2.5.1.78, 2.5.1.9), encoded by k141_118_32 or k141_294_32 or (k141_118_32 and k141_294_32).
- 2 6,7-Dimethyl-8-(1-D-ribityl)lumazine → 4-(1-D-Ribitylamino)-5-aminouracil + Riboflavin C17H20N4O6 in the cytosol. Riboflavin synthase (EC 2.5.1.9), encoded by k141_118_32 or k141_294_32 or (k141_118_32 and k141_294_32).
- H+ + NADPH + Riboflavin C17H20N4O6 → NADP+ + Reduced riboflavin in the cytosol. Flavin reductase (EC 1.5.1.30, 1.5.1.41), encoded by k141_100_89 or (k141_81_111 and k141_81_112).
- H+ + NADH + Riboflavin C17H20N4O6 → NAD+ + Reduced riboflavin in the cytosol. Flavin reductase (NAD) (EC 1.5.1.36, 1.5.1.41), encoded by k141_100_89.
- ATP + Riboflavin C17H20N4O6 → ADP + FMN C17H19N4O9P + H+ in the cytosol. Riboflavin kinase (EC 2.7.1.26), encoded by k141_344_86.
- ATP + FMN C17H19N4O9P + H+ → FAD + Diphosphate in the cytosol. FMN adenylyltransferase (EC 2.7.7.2), encoded by k141_344_86.
- FMN C17H19N4O9P + H+ + NADH → Reduced FMN + NAD+ in the cytosol. FMN reductase (EC 1.5.1.-, 1.5.1.36, 1.5.1.39, 1.5.1.41, 1.5.1.42), encoded by k141_100_89 or k141_26_29 or k141_6_26.
- FMN C17H19N4O9P + H+ + NADPH → Reduced FMN + NADP+ in the cytosol. FMN reductase (EC 1.5.1.-, 1.5.1.38, 1.5.1.39), encoded by k141_100_89 or k141_26_29 or (k141_81_111 and k141_81_112).
- 2,3-dihydroxybenzoylserine + H2O → 2,3-Dihydroxybenzoate + L-Serine in the cytosol. 2,3-dihydroxybenzoylserine hydrolase, no gene assigned.
- 2,3-Dihydro-2,3-dihydroxybenzoate + NAD+ ⇌ 2,3-Dihydroxybenzoate + H+ + NADH in the cytosol. 2,3-dihydro-2,3-dihydroxybenzoate dehydrogenase (EC 1.3.1.28), encoded by k141_254_32 or k141_287_51.
- 2,3-Dihydroxybenzoate + ATP + H+ → (2,3-Dihydroxybenzoyl)adenylate + Diphosphate in the cytosol. 2,3-dihydroxybenzoate adenylate synthase (EC 2.7.7.58), encoded by k141_254_34.
- 3 (2,3-Dihydroxybenzoyl)adenylate + 3 L-seryl-AMP → 6 AMP + Enterochelin + 10 H+ in the cytosol. Enterochelin synthase, encoded by k141_254_46.
- ATP + H+ + L-Serine ⇌ Diphosphate + L-seryl-AMP in the cytosol. (L-seryl)adenylate synthase, encoded by k141_254_42.
- Dihydromonapterin + H+ + NADPH → NADP+ + Tetrahydromonapterin in the cytosol. Dihydromonapterin reductase, encoded by k141_170_6.
- 2 S-Adenosyl-L-methionine + Dethiobiotin + Sulfur → Biotin + 2 5'-Deoxyadenosine + 2 L-Methionine in the cytosol. DTBTST, encoded by k141_127_106.
- ATP + 1-deoxy-D-xylulose → ADP + 1-deoxy-D-xylulose 5-phosphate + H+ in the cytosol. 1-Deoxy-D-xylulose kinase (EC 2.7.1), encoded by k141_283_30.
- D-Erythrose 4-phosphate + H2O + NAD+ ⇌ 4-Phospho-D-erythronate + 2 H+ + NADH in the cytosol. Erythrose 4-phosphate dehydrogenase (EC 1.2.1.72), encoded by k141_263_5 or k141_37_87.
- 4-Phospho-D-erythronate + NAD+ ⇌ H+ + NADH + 2-Oxo-3-hydroxy-4-phosphobutanoate in the cytosol. Erythronate 4-phosphate (4per) dehydrogenase (EC 1.1.1.290), encoded by k141_139_14 or k141_144_135.
- FAD + H+ + NADH → FADH2 + NAD+ in the cytosol. FAD reductase (EC 1.5.1.36, 1.5.1.37, 1.5.1.45), encoded by k141_100_89.
- FAD + H+ + NADPH → FADH2 + NADP+ in the cytosol. FAD reductase (EC 1.5.1.30, 1.5.1.45), encoded by k141_81_111 and k141_81_112.
- ATP + GDP → AMP + H+ + Guanosine 3',5'-bis(diphosphate) in the cytosol. GDP diphosphokinase (EC 2.7.6.5), encoded by k141_290_15 or k141_304_92.
- H2O + Guanosine 3',5'-bis(diphosphate) → GDP + Diphosphate in the cytosol. Guanosine-3',5'-bis(diphosphate) 3'-diphosphatase (EC 3.1.7.2), encoded by k141_290_15 or k141_304_95.
- Reduced glutathione + H2O → Cys Gly + L-Glutamate in the periplasm. Glutathione hydralase (periplasmic) (EC 3.4.19.13), encoded by k141_91_105.
- GTP + H2O → 2-Amino-4-hydroxy-6-(erythro-1,2,3-trihydroxypropyl)dihydropteridine triphosphate + Formate + H+ in the cytosol. GTP cyclohydrolase I (EC 3.5.4.16), encoded by k141_251_20 or k141_32_9.
- 2-Amino-4-hydroxy-6-(erythro-1,2,3-trihydroxypropyl)dihydropteridine triphosphate + H2O → Dihydroneopterin monophosphate + H+ + Diphosphate in the cytosol. Dihydroneopterin triphosphate pyrophosphatase (EC 3.6.1.67), encoded by k141_100_54 or k141_156_58 or k141_284_33 or k141_304_44 or k141_344_13 or k141_37_68.
- Dihydroneopterin monophosphate + H2O → Dihydroneopterin + Phosphate in the cytosol. Dihydroneopterin monophosphate dephosphorylase (EC 3.6.1.-), encoded by k141_100_54 or k141_156_58 or k141_282_35 or k141_284_33 or k141_304_44.
- Dihydroneopterin ⇌ 6-hydroxymethyl dihydropterin + Glycolaldehyde in the cytosol. Dihydroneopterin aldolase reversible (EC 4.1.2.25), encoded by k141_121_21 or k141_6_52.
- 6-hydroxymethyl dihydropterin + ATP → 6-hydroxymethyl-dihydropterin pyrophosphate + AMP + H+ in the cytosol. 6-hydroxymethyl-dihydropterin pyrophosphokinase (EC 2.7.6.3), encoded by k141_132_46 or k141_32_9.
- GTP + 3 H2O → 2,5-Diamino-6-(ribosylamino)-4-(3H)-pyrimidinone 5'-phosphate + Formate + 2 H+ + Diphosphate in the cytosol. GTP cyclohydrolase II (25drapp) (EC 3.5.4.25), encoded by k141_121_32 or k141_301_23.
- 2,5-Diamino-6-(ribosylamino)-4-(3H)-pyrimidinone 5'-phosphate + H2O + H+ → 5-Amino-6-(5'-phosphoribosylamino)uracil + Ammonium in the cytosol. Diaminohydroxyphosphoribosylaminopryrimidine deaminase (25drapp) (EC 3.5.4.26), encoded by k141_118_33.
- 5-Amino-6-(5'-phosphoribosylamino)uracil + H+ + NADPH → 5-Amino-6-(5'-phosphoribitylamino)uracil + NADP+ in the cytosol. 5-amino-6-(5-phosphoribosylamino)uracil reductase (EC 1.1.1.193), encoded by k141_118_33.
- 5-Amino-6-(5'-phosphoribitylamino)uracil + H2O → 4-(1-D-Ribitylamino)-5-aminouracil + Phosphate in the cytosol. Pyrimidine phosphatase (EC 3.1.3.-, 3.1.3.104), encoded by k141_100_46 or k141_118_32 or k141_127_33 or k141_46_12.
- ATP + GTP → AMP + Guanosine 3'-diphosphate 5'-triphosphate + H+ in the cytosol. GTP diphosphokinase (EC 2.7.6.5), encoded by k141_290_15 or k141_304_92.
- Guanosine 3'-diphosphate 5'-triphosphate + H2O → GTP + Diphosphate in the cytosol. Guanosine 3'-diphosphate 5'-triphosphate 3'-diphosphatase (EC 3.1.7.2), encoded by k141_290_15 or k141_304_95.
- Guanosine 3'-diphosphate 5'-triphosphate + H2O → H+ + Phosphate + Guanosine 3',5'-bis(diphosphate) in the cytosol. Guanosine-5'-triphosphate,3'-diphosphate diphosphatase (EC 3.6.1.11, 3.6.1.40), encoded by k141_100_14 or k141_143_45.
- 4-Methyl-5-(2-hydroxyethyl)-thiazole + ATP → 4-Methyl-5-(2-phosphoethyl)-thiazole + ADP + H+ in the cytosol. Hydroxyethylthiazole kinase (EC 2.7.1.50), encoded by k141_118_23 or k141_274_7.
- 4-Amino-5-hydroxymethyl-2-methylpyrimidine + ATP → 4-Amino-2-methyl-5-phosphomethylpyrimidine + ADP + H+ in the cytosol. Hydroxymethylpyrimidine kinase (ATP) (EC 2.7.1.49), encoded by k141_274_6 or k141_294_60 or k141_320_11 or k141_320_16.
- Chorismate ⇌ Isochorismate in the cytosol. Isochorismate synthase (EC 5.4.4.2), encoded by k141_144_81 or k141_254_35.
- H2O + Isochorismate → 2,3-Dihydro-2,3-dihydroxybenzoate + Pyruvate in the cytosol. Isochorismatase (EC 3.3.2.1), encoded by k141_254_33.
- ATP + Lipoate + H+ → Lipoyl-AMP + Diphosphate in the cytosol. Lipoate-ATP adenylate transferase (EC 2.7.7.63, 6.3.1.20), encoded by k141_187_26.
- Lipoyl-AMP → AMP + Lipoate (protein bound) in the cytosol. Lipoyl-adenylate protein ligase, encoded by k141_187_26.
- 3-Methyl-2-oxobutanoate + H2O + 5,10-Methylenetetrahydrofolate → 2-Dehydropantoate + 5,6,7,8-Tetrahydrofolate in the cytosol. 3-methyl-2-oxobutanoate hydroxymethyltransferase (EC 2.1.2.11), encoded by k141_289_2.
- 2-Dehydropantoate + H+ + NADPH → NADP+ + (R)-Pantoate in the cytosol. 2-dehydropantoate 2-reductase (EC 1.1.1.169), encoded by k141_100_10 or k141_118_22.
- H2O + NAD+ → AMP + 2 H+ + NMN in the cytosol. NAD diphosphatase (EC 3.6.1.22, 3.6.1.9), encoded by k141_213_17 or k141_320_9.
- ATP + H+ + NMN → NAD+ + Diphosphate in the cytosol. Nicotinamide-nucleotide adenylyltransferase (EC 2.7.7.1, 2.7.7.18), encoded by k141_187_22 or k141_316_17.
- H2O + NMN → Ammonium + Nicotinate D-ribonucleotide in the cytosol. Nicotinamide-nucleotide amidase (EC 3.5.1.42), encoded by k141_81_40.
- H2O + NMN → H+ + Nicotinamide + Alpha-D-Ribose 5-phosphate in the cytosol. NMN nucleosidase (EC 3.2.2.14), encoded by k141_316_12.
- H2O + Nicotinamide → Nicotinate + Ammonium in the cytosol. Nicotinamidase (EC 3.5.1.19), encoded by k141_100_69 or k141_37_76.
- ATP + H2O + Nicotinate + 5-Phospho-alpha-D-ribose 1-diphosphate → ADP + Nicotinate D-ribonucleotide + Phosphate + Diphosphate in the cytosol. Nicotinic acid mononucleotide pyrophosphorylase (EC 6.3.4.21), encoded by k141_26_23.
- ATP + NAD+ → ADP + H+ + NADP+ in the cytosol. NAD kinase (EC 2.7.1.23), encoded by k141_89_57.
- ATP + Deamino-NAD+ + Ammonium → AMP + H+ + NAD+ + Diphosphate in the cytosol. NAD synthase (nh3) (EC 6.3.1.5, 6.3.5.1), encoded by k141_37_48.
- H2O + NMN → Phosphate + N Ribosylnicotinamide in the extracellular space. Nmn hydrolysis (EC 3.1.3.-, 3.1.3.5), encoded by k141_81_113.
- ATP + Pyridoxamine → ADP + H+ + Pyridoxamine 5'-phosphate in the cytosol. Pyridoxamine kinase (EC 2.7.1.35), encoded by k141_294_60 or k141_320_16.
- ATP + N Ribosylnicotinamide → ADP + H+ + NMN in the cytosol. Ribosylnicotinamide kinase (EC 2.7.1.22), encoded by k141_187_22.
- H+ + L-Threonine O-3-phosphate → D-1-Aminopropan-2-ol O-phosphate + CO2 in the cytosol. L threonine phosphate decarboxylase (EC 4.1.1.81), encoded by k141_248_69.
- ATP + Thiamin → ADP + H+ + Thiamin monophosphate in the cytosol. Thiamine kinase (EC 2.7.1.89), encoded by k141_287_38.
- S-Adenosyl-L-methionine + NADPH + L-Tyrosine → P-Cresol + 5'-Deoxyadenosine + Dehydroglycine + H+ + L-Methionine + NADP+ in the cytosol. Tyrosine lyase (EC 4.1.99.19), encoded by k141_213_11.
- FADH2 + 2 Iron (Fe3+) → FAD + 2 Fe2+ + 2 H+ in the cytosol. Fe(III) reduction, encoded by k141_100_89.
- [3Fe-4S] damaged iron-sulfur cluster + Fe2+ → [4Fe-4S] iron-sulfur cluster in the cytosol. Iron-sulfur cluster repair, encoded by k141_28_13.
- 2 [4Fe-4S] iron-sulfur cluster + 2 H+ + 2 Nitric oxide → 2 [3Fe-4S] damaged iron-sulfur cluster + 2 Iron (Fe3+) + H2O + Nitrous oxide in the cytosol. Iron-sulfur cluster damage (nitrous oxide, spontaneous), spontaneous (no gene).